SRR9220335.asm1 (Gibbons-Lab/2021_microbiome_course_data): penicillin breakdown
Organism: an organism or community that the file does not name
3 reactions and 4 genes.
The model file names no subsystems; reactions are grouped by the subsystem or pathway that their identifiers have in BiGG, VMH, KEGG or MetaCyc, so a group may be only a fragment of its pathway.

reaction | equation | compartment | EC | gene rule | PMID
6 aminopenicillanic acid transport via outer membrane porin | 6 Aminopenicillanic acid [extracellular space] ⇌ 6 Aminopenicillanic acid [periplasm] | several | - | k141_130_69 or k141_181_26 or k141_185_101 or k141_301_40 | -
Penicillin Amidase | H2O + Penicillin G C16H18N2O4S ⇌ 6 Aminopenicillanic acid + Phenylacetic acid | periplasm | 3.5.1.11 | - | -
Penicillin transport via outer membrane porin | Penicillin G C16H18N2O4S [extracellular space] ⇌ Penicillin G C16H18N2O4S [periplasm] | several | - | k141_130_69 or k141_181_26 or k141_185_101 or k141_301_40 | -